AGORA2 Enterococcus faecalis ERV103: Nucleotide salvage pathway
Organism: Enterococcus faecalis ERV103
4 reactions and 8 genes.

reaction | equation | compartment | EC | gene rule | PMID
Adenine Phosphoribosyltransferase | Adenine + 5-Phospho-alpha-D-ribose 1-diphosphate -> AMP + Diphosphate | cytosol | 2.4.2.7, 2.4.2.8 | HMPREF1328_RS06750 or WP_002357441.1 | -
Guanine Phosphoribosyltransferase | Guanine + 5-Phospho-alpha-D-ribose 1-diphosphate -> GMP + Diphosphate | cytosol | 2.4.2.22, 2.4.2.7, 2.4.2.8 | WP_002356260.1 or HMPREF1328_RS17610 | -
Hypoxanthine Phosphoribosyltransferase (Hypoxanthine) | Hypoxanthine + 5-Phospho-alpha-D-ribose 1-diphosphate -> IMP + Diphosphate | cytosol | 2.4.2.8 | WP_002356260.1 or HMPREF1328_RS17610 | -
uracil phosphoribosyltransferase | 5-Phospho-alpha-D-ribose 1-diphosphate + uracil -> Diphosphate + UMP | cytosol | 2.4.2.9 | HMPREF1328_RS06590 and (WP_002379040.1 or HMPREF1328_RS06590 or HMPREF1328_RS10960 or WP_002356624.1) | -